Pentose and glucuronate interconversions in Streptococcus agalactiae GB00893
Subsystem of AGORA2 Streptococcus agalactiae GB00893, a genome-scale metabolic model of Streptococcus agalactiae GB00893, version 2.01. It holds 15 reactions and 20 genes.

1. D-Arabinonate hydro-lyase
   D-Arabinonate ⇌ 2-Dehydro-3-deoxy-D-xylonate + Water  (cytosol)
   Genes: WP_001270884.1

2. L-arabinitol:NADP oxidoreductase, EC 1.1.1.21
   L-arabinitol + Nicotinamide adenine dinucleotide phosphate ⇌ L-arabinose + proton + Nicotinamide adenine dinucleotide phosphate - reduced  (cytosol)
   Genes: SAG0348_RS119520

3. L-arabinose isomerase, EC 5.3.1.4
   L-arabinose ⇌ L-Ribulose  (cytosol)
   Genes: SAG0348_RS113685 or SAG0348_RS113515 or WP_001114923.1

4. ATP:D-galacturonate 1-phosphotransferase
   ATP + D-Galacturonate ⇌ ADP + D-Galacturonate 1-phosphate  (cytosol)
   Genes: udk

5. glucuronate isomerase (D-glucuronate), EC 5.3.1.12
   D-glucuronate ⇌ D-Fructuronate  (cytosol)
   Genes: WP_000885296.1 or SAG0348_RS115810

6. Mannonate oxidoreductase, EC 1.1.1.57
   D-Mannonate + Nicotinamide adenine dinucleotide ⇌ D-Fructuronate + proton + Nicotinamide adenine dinucleotide - reduced  (cytosol)
   Genes: SAG0348_RS115820

7. glucuronate isomerase (D-galacturonate), EC 5.3.1.12
   D-Galacturonate ⇌ D-Tagaturonate  (cytosol)
   Genes: WP_000885296.1 or SAG0348_RS115810

8. D-mannonate hydrolyase, EC 4.2.1.8
   D-Mannonate → 2-Dehydro-3-deoxy-D-gluconate + Water  (cytosol)
   Genes: WP_000426045.1 or SAG0348_RS115815

9. 2-dehydro-3-deoxygluconokinase, EC 2.7.1.178, 2.7.1.45
   2-Dehydro-3-deoxy-D-gluconate + ATP → 2-Dehydro-3-deoxy-D-gluconate 6-phosphate + ADP + proton  (cytosol)
   Genes: SAG0348_RS115790 or SAG0348_RS116470

10. L-ribulose-5-phosphate 3-epimerase, EC 5.1.3.22, 5.-.-.-
   L-Ribulose 5-phosphate ⇌ L-Xylulose 5-phosphate  (cytosol)
   Genes: 1154939.3.1655_38.peg

11. L-ribulose-phosphate 4-epimerase, EC 5.1.3.4
   L-Ribulose 5-phosphate ⇌ D-xylulose 5-phosphate(2-)  (cytosol)
   Genes: SAG0348_RS112870 or WP_001129979.1

12. Rhamnulose-1-phosphate aldolase (xylulose-1-phosphate), EC 4.1.2.19
   L-Xylulose 1-phosphate → Dihydroxyacetone phosphate + glycolaldehyde  (cytosol)
   Genes: SAG0348_RS112925

13. UDP galactose:undecaprenyl-phosphate galactose phosphotransferase
   Undecaprenyl phosphate + UDP-D-galactose(2-) ⇌ alpha-D-Galactosyl-diphosphoundecaprenol + UMP  (cytosol)
   Genes: SAG0348_RS111230

14. UDP-glucose 4,6-hydro-lyase (UDP-4-dehydro-6-deoxy-D-glucose-forming)
   UDPglucose ⇌ Water + UDP-4-dehydro-6-deoxy-D-glucose  (cytosol)
   Genes: WP_000426045.1 or SAG0348_RS115815

15. xylose isomerase, EC 5.3.1.5
   aldehydo-D-xylose ⇌ D-xylulose  (cytosol)
   Genes: QOR44_RS02235 or SAG0348_RS120065

Genes: WP_001270884.1, SAG0348_RS119520, SAG0348_RS113685, SAG0348_RS113515, WP_001114923.1, SAG0348_RS115790, SAG0348_RS116470, udk, WP_000885296.1, SAG0348_RS115810, SAG0348_RS115820, WP_000426045.1, SAG0348_RS115815, 1154939.3.1655_38.peg, SAG0348_RS112870, WP_001129979.1, SAG0348_RS112925, SAG0348_RS111230, QOR44_RS02235, SAG0348_RS120065